Carnitine shuttle (peroxisomal) in Homo sapiens
Subsystem of blankName (saracardoso/Metabolic_Models), a genome-scale metabolic model of Homo sapiens. It holds 8 reactions and 7 genes.

- L-carnitine [cytosol] + malonyl-carnitin [peroxisome] => L-carnitine [peroxisome] + malonyl-carnitin [cytosol]. MAR03027, no gene assigned. PMID 14598172, 18406340, 6361812, 8132483, 1735445, 1988962, 2351134, 2355017, 7892212. MetaNetX MNXR105420. Closed in the default model.
- L-carnitine [cytosol] + O-acetylcarnitine [peroxisome] <=> L-carnitine [peroxisome] + O-acetylcarnitine [cytosol]. MAR03029, encoded by CRAT. PMID 14598172, 1735445, 18406340, 1988962, 2351134, 2355017, 6361812, 7892212, 8132483. MetaNetX MNXR96898.
- CoA + O-acetylcarnitine <=> acetyl-CoA + L-carnitine in the peroxisome. MAR03030 (EC 2.3.1.7), encoded by CRAT. PMID 2351134, 12562770, 14598172, 2351134, 6361812, 8132483. KEGG R02396; MetaNetX MNXR96926.
- L-carnitine [cytosol] + L-octanoylcarnitine [peroxisome] <=> L-carnitine [peroxisome] + L-octanoylcarnitine [cytosol]. MAR03033, encoded by SLC25A20 or SLC25A29. PMID 14598172, 18406340, 6361812, 8132483, 1735445, 1988962, 2351134, 2355017, 7892212. MetaNetX MNXR105416.
- CoA + L-octanoylcarnitine <=> L-carnitine + octanoyl-CoA in the peroxisome. MAR03034 (EC 2.3.1.137), encoded by CROT. PMID 1735445, 1988962, 2355017, 6361812, 7892212. KEGG R03779; MetaNetX MNXR108416, MNXR96425.
- L-carnitine [cytosol] + O-propanoylcarnitine [peroxisome] <=> L-carnitine [peroxisome] + O-propanoylcarnitine [cytosol]. MAR03035, encoded by SLC25A20 or SLC25A29. MetaNetX MNXR96897.
- CoA + O-propanoylcarnitine <=> L-carnitine + propanoyl-CoA in the peroxisome. MAR03037 (EC 2.3.1.137), encoded by CRAT. PMID 2351134, 12562770. MetaNetX MNXR124918.
- CoA + malonyl-carnitin => L-carnitine + malonyl-CoA in the peroxisome. MAR03028 (EC 2.3.1.21), encoded by CPT1A or CPT1C or CPT1B. PMID 1735445, 1988962, 2355017, 6361812, 7892212. KEGG R01923; MetaNetX MNXR105343, MNXR107232. Closed in the default model.

Genes: CPT1A, CPT1C, CPT1B, CRAT, SLC25A20, SLC25A29, CROT